One subsystem of EMBL GEMs Bacteroides ovatus ATCC 8483, a genome-scale metabolic model of Bacteroides ovatus ATCC 8483: 3 reactions and 2 genes.
The model file names no subsystems; reactions are grouped by the subsystem or pathway that their identifiers have in BiGG, VMH, KEGG or MetaCyc, so a group may be only a fragment of its pathway.

reaction | equation | compartment | EC | gene rule | PMID
Fatty acid  CoA ligase  hexadecanoate | ATP + CoA + Hexadecanoate (n-C16:0) → AMP + Palmitoyl-CoA (n-C16:0CoA) + Diphosphate | cytosol | 6.2.1.3 | Bovatus_RS13780 [WP_004296397_1] or Bovatus_RS17865 [WP_004299551_1] | -
Fatty acid  CoA ligase  hexadecenoate | ATP + CoA + Hexadecenoate (n-C16:1) → AMP + Hexadecenoyl-CoA (n-C16:1CoA) + Diphosphate | cytosol | - | Bovatus_RS13780 [WP_004296397_1] | -
Fatty acid  CoA ligase  octadecenoate | ATP + CoA + Octadecenoate (n-C18:1) → AMP + Octadecenoyl-CoA (n-C18:1CoA) + Diphosphate | cytosol | - | Bovatus_RS13780 [WP_004296397_1] | -

Genes: Bovatus_RS13780, Bovatus_RS17865

Subsystem: Fatty acid activation